Vitamin B2 metabolism in Staphylococcus aureus M1275
Subsystem of AGORA2 Staphylococcus aureus M1275, a genome-scale metabolic model of Staphylococcus aureus M1275, version 2.01. It holds 14 reactions and 13 genes.

- D-ribulose 5-phosphate(2-) => 3,4-dihydroxy-2-butanone 4-phosphate + Formate + H+ in the cytosol. 3,4-Dihydroxy-2-butanone-4-phosphate synthase (EC 4.1.99.12), encoded by 1169272.3.1716_6.peg.
- 4-(1-D-Ribitylamino)-5-aminouracil + 3,4-dihydroxy-2-butanone 4-phosphate => 6,7-Dimethyl-8-(1-D-ribityl)lumazine + 2 H2O + phosphate in the cytosol. riboflavin synthase (EC 2.5.1.9), encoded by 1169272.3.1715_8.peg.
- 2 6,7-Dimethyl-8-(1-D-ribityl)lumazine => 4-(1-D-Ribitylamino)-5-aminouracil + Riboflavin in the cytosol. riboflavin synthase (EC 2.5.1.9), encoded by 1169272.3.1717_10.peg.
- ATP + Riboflavin => ADP + FMN + H+ in the cytosol. Riboflavin Kinase (EC 2.7.1.26), encoded by 1169272.3.1221_17_19.peg.
- ATP + FMN + H+ => FAD + Diphosphate in the cytosol. FMN Adenylyltransferase (EC 2.7.7.2), encoded by 1169272.3.1221_17_19.peg.
- FMN + H+ + NADH => Reduced FMN + NAD+ in the cytosol. FMN reductase (EC 1.5.1.29), encoded by WWI_RS05500.
- 2,5-Diamino-6-(ribosylamino)-4-(3H)-pyrimidinone 5-phosphate + H2O + H+ => 5-Amino-6-(5-phosphoribosylamino)uracil + Ammonium in the cytosol. diaminohydroxyphosphoribosylaminopryrimidine deaminase (25drapp) (EC 3.5.4.26), encoded by 1169272.3.1718_2_5.peg.
- 5-Amino-6-(5-phosphoribosylamino)uracil + H+ + NADPH => 5-Amino-6-(5-phosphoribitylamino)uracil + NADP+ in the cytosol. 5-amino-6-(5-phosphoribosylamino)uracil reductase (EC 1.1.1.193), encoded by 1169272.3.1718_2_5.peg.
- 5-Amino-6-(5-phosphoribitylamino)uracil + H2O => 4-(1-D-Ribitylamino)-5-aminouracil + phosphate in the cytosol. pyrimidine phosphatase (EC 3.1.3.-), encoded by 1169272.3.919.peg.
- 4 Fe2+ + 4 H+ + O2 => 4 Fe3+ + 2 H2O in the cytosol. Ferroxidase (EC 1.16.3.1), encoded by WWI_RS14560.
- GTP + 3 H2O => 2,5-Diamino-6-hydroxy-4-(5-phosphoribosylamino)-pyrimidine + Formate + 2 H+ + Diphosphate in the cytosol. GTP cyclohydrolase II (EC 3.5.4.25), encoded by 1169272.3.1716_6.peg.
- 2,5-Diamino-6-hydroxy-4-(5-phosphoribosylamino)-pyrimidine + H2O + H+ => 5-Amino-6-(5-phosphoribosylamino)uracil + Ammonium in the cytosol. diaminohydroxyphosphoribosylaminopyrimidine deaminase (EC 3.5.4.26), encoded by WWI_RS12655 and WWI_RS12655.
- ATP + GTP => AMP + Guanosine 3-diphosphate 5-triphosphate + H+ in the cytosol. GTP diphosphokinase (EC 2.7.6.5), encoded by WWI_RS12005 or (WWI_RS08930 or WWI_RS16365).
- H2O + NMN => phosphate + N-Ribosylnicotinamide in the cytosol. 5-Nucleotidase (dTMP) (EC 3.1.3.35, 3.1.3.5, 3.1.3.89), encoded by WWI_RS17510.